Drug metabolism in Homo sapiens (part 3 of 4)
Subsystem of blankName (saracardoso/Metabolic_Models), a genome-scale metabolic model of Homo sapiens. It holds 572 reactions and 55 genes.

281. 4HMDGLUCitr
   4-OH-midazolam-glucuronide [endoplasmic reticulum] => 4-OH-midazolam-glucuronide [cytosol] Closed in the default model.

282. oxidation of midazolam to 4-OH-midazolam in hepatocytes, EC 1.14.13.-, 1.14.14.1
   H+ + NADPH + O2 + Midazolam => H2O + NADP+ + 4-OH-midazolam  (endoplasmic reticulum)
   Genes: CYP3A5 or CYP3A4
   Evidence: PMID 8689807, 3196361, 8185679, 18256203, 17635335 Closed in the default model.

283. 4OHMDZitr
   4-OH-midazolam [endoplasmic reticulum] => 4-OH-midazolam [cytosol] Closed in the default model.

284. efflux of 4-OH-midazolam into hepatic vein
   4-OH-midazolam [cytosol] => 4-OH-midazolam [extracellular]
   Evidence: PMID 18256203, 7199324 Closed in the default model.

285. oxidation of triol metabolite to 3-keto-5,6,-dihydroxy-pravastatin in hepatocytes, EC 1.14.13.-
   H+ + NADPH + O2 + triol metabolite of pravastatin => 2 H2O + NADP+ + 3-keto-5,6,-dihydroxy-pravastatin  (endoplasmic reticulum)
   Genes: CYP3A4
   Evidence: PMID 9929499, 1680649, 9804052, 11192474 Closed in the default model.

286. 56DHPVSitr
   3-keto-5,6,-dihydroxy-pravastatin [endoplasmic reticulum] => 3-keto-5,6,-dihydroxy-pravastatin [cytosol] Closed in the default model.

287. efflux of 3-keto-5,6,-dihydroxy-pravastatin into bile
   ATP [cytosol] + H2O [cytosol] + 3-keto-5,6,-dihydroxy-pravastatin [cytosol] => ADP [cytosol] + H+ [cytosol] + Pi [cytosol] + 3-keto-5,6,-dihydroxy-pravastatin [extracellular]
   Genes: ABCC2 or ABCB11 or ABCG2
   Evidence: PMID 16714062, 17177112 Closed in the default model.

288. exit of 3-keto-5,6,-dihydroxy-pravastatin into hepatic vein
   3-keto-5,6,-dihydroxy-pravastatin [cytosol] => 3-keto-5,6,-dihydroxy-pravastatin [extracellular]
   Evidence: PMID 1680649, 11192473, 9804052, 16714062, 18563955 Closed in the default model.

289. glucuronidation of 5-hydroxy-fluvastatin
   UDP-glucuronate + 5-hydroxy-fluvastatin => H+ + UDP + 5-hydroxy-fluvastatin-glucuronide  (endoplasmic reticulum)
   Evidence: PMID 8104114 Closed in the default model.

290. oxidation of fluvastatin to 5-hydroxy-fluvastatin in hepatocytes, EC 1.14.13.-, 1.14.14.1
   H+ + NADPH + O2 + fluvastatin => H2O + NADP+ + 5-hydroxy-fluvastatin  (endoplasmic reticulum)
   Genes: CYP2D6 or CYP2C9 or CYP2C8 or CYP3A4
   Evidence: PMID 10064574, 11368292, 8104114, 9804052 Closed in the default model.

291. glucuronidation of 6-hydroxy-fluvastatin
   UDP-glucuronate + 5-hydroxy-fluvastatin => H+ + UDP + 6-hydroxy-fluvastatin-glucuronide  (endoplasmic reticulum)
   Evidence: PMID 8104114 Closed in the default model.

292. 5OHFVSitr
   5-hydroxy-fluvastatin [endoplasmic reticulum] => 5-hydroxy-fluvastatin [cytosol] Closed in the default model.

293. efflux of 5-hydroxy-fluvastatin into bile for excretion into faeces
   ATP [cytosol] + H2O [cytosol] + 5-hydroxy-fluvastatin [cytosol] => ADP [cytosol] + H+ [cytosol] + Pi [cytosol] + 5-hydroxy-fluvastatin [extracellular] Closed in the default model.

294. excretion of 6-alpha-OH-gliclazide into bile
   ATP [cytosol] + H2O [cytosol] + 6-alpha-OH-gliclazide [cytosol] => ADP [cytosol] + H+ [cytosol] + Pi [cytosol] + 6-alpha-OH-gliclazide [extracellular]
   Evidence: PMID 1794262 Closed in the default model.

295. oxidation of gliclazide to 6-alpha-OH-gliclazide in hepatocytes
   H+ + NADPH + O2 + Gliclazide => H2O + NADP+ + 6-alpha-OH-gliclazide  (endoplasmic reticulum)
   Evidence: PMID 18204476, 1794262, 17517049, 8825191, 3984386 Closed in the default model.

296. 6AHGLZitr
   6-alpha-OH-gliclazide [endoplasmic reticulum] => 6-alpha-OH-gliclazide [cytosol] Closed in the default model.

297. excretion of 6-alpha-OH-gliclazide into hepatic vein
   6-alpha-OH-gliclazide [cytosol] => 6-alpha-OH-gliclazide [extracellular]
   Evidence: PMID 8825191 Closed in the default model.

298. excretion of 6-beta-OH-gliclazide into bile
   ATP [cytosol] + H2O [cytosol] + 6-beta-OH-gliclazide [cytosol] => ADP [cytosol] + H+ [cytosol] + Pi [cytosol] + 6-beta-OH-gliclazide [extracellular]
   Evidence: PMID 1794262 Closed in the default model.

299. excretion of 6-beta-OH-gliclazide-glucuronide into bile
   ATP [cytosol] + H2O [cytosol] + 6-beta-OH-gliclazide-glucuronide [cytosol] => ADP [cytosol] + H+ [cytosol] + Pi [cytosol] + 6-beta-OH-gliclazide-glucuronide [extracellular]
   Evidence: PMID 1794262 Closed in the default model.

300. glucuronidation of 6-beta-OH-gliclazide-glucuronide in hepatocytes
   UDP-glucuronate + 6-beta-OH-gliclazide => H+ + UDP + 6-beta-OH-gliclazide-glucuronide  (endoplasmic reticulum)
   Evidence: PMID 3984386 Closed in the default model.

301. 6BHGLZGLCitr
   6-beta-OH-gliclazide-glucuronide [endoplasmic reticulum] => 6-beta-OH-gliclazide-glucuronide [cytosol] Closed in the default model.

302. excretion of 6-beta-OH-gliclazide-glucuronide into hepatic vein
   6-beta-OH-gliclazide-glucuronide [cytosol] => 6-beta-OH-gliclazide-glucuronide [extracellular]
   Evidence: PMID 8825191 Closed in the default model.

303. oxidation of gliclazide to 6-beta-OH-gliclazide in hepatocytes, EC 1.14.13.-, 1.14.14.1
   H+ + NADPH + O2 + Gliclazide => H2O + NADP+ + 6-beta-OH-gliclazide  (endoplasmic reticulum)
   Genes: CYP2D6 or CYP2C9 or CYP2C8 or CYP2C19
   Evidence: PMID 18204476, 1794262, 17517049, 8825191, 3984386 Closed in the default model.

304. 6BHGLZitr
   6-beta-OH-gliclazide [endoplasmic reticulum] => 6-beta-OH-gliclazide [cytosol] Closed in the default model.

305. excretion of 6-beta-OH-gliclazide into hepatic vein
   6-beta-OH-gliclazide [cytosol] => 6-beta-OH-gliclazide [extracellular]
   Evidence: PMID 8825191 Closed in the default model.

306. oxidation of 6-exomethylene simvastatin to 6-beta-hydroxy carboxy simvastatin lactone form, EC 1.14.13.-, 1.14.14.1
   NADPH + 2 O2 + 6'-exomethylene-simvastatin-lactone form => H2O2 + NADP+ + 6'-beta-carboxy-simvastatin-lactone form  (endoplasmic reticulum)
   Genes: CYP2D6 or CYP3A5 or CYP2C8 or CYP3A4
   Evidence: PMID 9321523, 9804052, 1976071, 1971563, 15998357, 9217719, 16388406 Closed in the default model.

307. efflux of 6-epipravastatin into bile
   ATP [cytosol] + H2O [cytosol] + 6-epipravastatin [cytosol] => ADP [cytosol] + H+ [cytosol] + Pi [cytosol] + 6-epipravastatin [extracellular]
   Genes: ABCC2 or ABCB11 or ABCG2
   Evidence: PMID 16714062, 17177112 Closed in the default model.

308. uptake of 6-epi-pravastatin by hepatocytes
   HCO3- [cytosol] + 6-epipravastatin [extracellular] => HCO3- [extracellular] + 6-epipravastatin [cytosol]
   Genes: SLCO1B1 or SLCO2B1
   Evidence: PMID 17177112 Closed in the default model.

309. 6-epi-pravastatin exit into portal blood
   6-epipravastatin [cytosol] => 6-epipravastatin [extracellular]
   Evidence: PMID 11192473 Closed in the default model.

310. isomerization of pravastatin to 6-epi-pravastatin in hepatocytes
   pravastatin => 6-epipravastatin  (cytosol)
   Evidence: PMID 9929499, 1680649, 11192473, 9804052 Closed in the default model.

311. oxidation of 6-exomethylene simvastatin to 6-beta-hydroxy methyl simvastatin, EC 1.14.13.-, 1.14.14.1
   H+ + H2O + NADPH + O2 + 6'-exomethylene-simvastatin-lactone form => H2O2 + NADP+ + 6'-beta-hydroxy-methyl-simvastatin-lactone form  (endoplasmic reticulum)
   Genes: CYP2D6 or CYP3A5 or CYP2C8 or CYP3A4
   Evidence: PMID 9321523, 9804052, 1976071, 1971563, 15998357, 9217719, 16388406 Closed in the default model.

312. conversion of 6-beta-hydroxy simvastatin lactone to acid form, EC 3.1.1.2
   H2O + 6'-beta-hydroxy simvastatin lactone => H+ + 6'-beta-hydroxy simvastatin acid  (cytosol)
   Genes: PON3
   Evidence: PMID 1976071, 9321523 Closed in the default model.

313. efflux of 6-beta-hydroxy simvastatin acid into bile
   ATP [cytosol] + H2O [cytosol] + 6'-beta-hydroxy simvastatin acid [cytosol] => ADP [cytosol] + H+ [cytosol] + Pi [cytosol] + 6'-beta-hydroxy simvastatin acid [extracellular] Closed in the default model.

314. oxidation of simvastatin to 6-beta-hydroxy simvastatin, EC 1.14.13.-, 1.14.14.1
   H+ + NADPH + O2 + simvastatin lactone form => H2O + NADP+ + 6'-beta-hydroxy simvastatin lactone  (endoplasmic reticulum)
   Genes: CYP2D6 or CYP3A5 or CYP2C8 or CYP3A4
   Evidence: PMID 9321523, 9804052, 1976071, 1971563, 15998357, 9217719, 16388406 Closed in the default model.

315. 6HSMVitr
   6'-beta-hydroxy simvastatin lactone [endoplasmic reticulum] => 6'-beta-hydroxy simvastatin lactone [cytosol] Closed in the default model.

316. oxidation of simvastatin to 6-exomethylene lactone form, EC 1.14.13.-, 1.14.14.1
   H+ + NADPH + O2 + simvastatin lactone form => 2 H2O + NADP+ + 6'-exomethylene-simvastatin-lactone form  (endoplasmic reticulum)
   Genes: CYP2D6 or CYP3A5 or CYP2C8 or CYP3A4
   Evidence: PMID 9321523, 9804052, 1976071, 1971563, 15998357, 9217719, 16388406 Closed in the default model.

317. oxidation of fluvastatin to 6-hydroxy-fluvastatin in hepatocytes, EC 1.14.13.-
   H+ + NADPH + O2 + fluvastatin => H2O + NADP+ + 6-hydroxy-fluvastatin  (endoplasmic reticulum)
   Genes: CYP2C9
   Evidence: PMID 10064574, 11368292, 8104114, 9804052 Closed in the default model.

318. excretion of 7-alpha-OH-gliclazide into bile
   ATP [cytosol] + H2O [cytosol] + 7-alpha-OH-gliclazide [cytosol] => ADP [cytosol] + H+ [cytosol] + Pi [cytosol] + 7-alpha-OH-gliclazide [extracellular]
   Evidence: PMID 1794262 Closed in the default model.

319. oxidation of gliclazide to 7-alpha-OH-gliclazide in hepatocytes
   H+ + NADPH + O2 + Gliclazide => H2O + NADP+ + 7-alpha-OH-gliclazide  (endoplasmic reticulum)
   Evidence: PMID 18204476, 1794262, 17517049, 8825191, 3984386 Closed in the default model.

320. 7AHGLZitr
   7-alpha-OH-gliclazide [endoplasmic reticulum] => 7-alpha-OH-gliclazide [cytosol] Closed in the default model.

321. excretion of 7-alpha-OH-gliclazide into hepatic vein
   7-alpha-OH-gliclazide [cytosol] => 7-alpha-OH-gliclazide [extracellular]
   Evidence: PMID 8825191 Closed in the default model.

322. excretion of 7-beta-OH-gliclazide into bile
   ATP [cytosol] + H2O [cytosol] + 7-beta-OH-gliclazide [cytosol] => ADP [cytosol] + H+ [cytosol] + Pi [cytosol] + 7-beta-OH-gliclazide [extracellular]
   Evidence: PMID 1794262 Closed in the default model.

323. excretion of 7-beta-OH-gliclazide-glucuronide into bile
   ATP [cytosol] + H2O [cytosol] + 7-beta-OH-gliclazide-glucuronide [cytosol] => ADP [cytosol] + H+ [cytosol] + Pi [cytosol] + 7-beta-OH-gliclazide-glucuronide [extracellular]
   Evidence: PMID 1794262 Closed in the default model.

324. glucuronidation of 7-beta-OH-gliclazide-glucuronide in hepatocytes
   UDP-glucuronate + 7-beta-OH-gliclazide => H+ + UDP + 7-beta-OH-gliclazide-glucuronide  (endoplasmic reticulum)
   Evidence: PMID 3984386 Closed in the default model.

325. 7BHGLZGLCitr
   7-beta-OH-gliclazide-glucuronide [endoplasmic reticulum] => 7-beta-OH-gliclazide-glucuronide [cytosol] Closed in the default model.

326. excretion of 7-beta-OH-gliclazide-glucuronide into hepatic vein
   7-beta-OH-gliclazide-glucuronide [cytosol] => 7-beta-OH-gliclazide-glucuronide [extracellular]
   Evidence: PMID 8825191 Closed in the default model.

327. oxidation of gliclazide to 7-beta-OH-gliclazide in hepatocytes, EC 1.14.13.-, 1.14.14.1
   H+ + NADPH + O2 + Gliclazide => H2O + NADP+ + 7-beta-OH-gliclazide  (endoplasmic reticulum)
   Genes: CYP2C9 or CYP2C8 or CYP2C19
   Evidence: PMID 18204476, 1794262, 17517049, 8825191, 3984386 Closed in the default model.

328. 7BHGLZitr
   7-beta-OH-gliclazide [endoplasmic reticulum] => 7-beta-OH-gliclazide [cytosol] Closed in the default model.

329. excretion of 7-beta-OH-gliclazide into hepatic vein
   7-beta-OH-gliclazide [cytosol] => 7-beta-OH-gliclazide [extracellular]
   Evidence: PMID 8825191 Closed in the default model.

330. efflux of acetaminophen by P-gp from the enterocytes into lumen, EC 3.6.3.44
   ATP [cytosol] + H2O [cytosol] + acetaminophen/paracetamol [cytosol] => ADP [cytosol] + H+ [cytosol] + Pi [cytosol] + acetaminophen/paracetamol [extracellular]
   Genes: ABCB1
   Evidence: PMID 16930294, 20955690 Closed in the default model.

331. uptake of acetaminophen by enterocytes
   acetaminophen/paracetamol [extracellular] => acetaminophen/paracetamol [cytosol]
   Evidence: PMID 8165189, 34689 Closed in the default model.

332. ACMPitr
   acetaminophen/paracetamol [cytosol] => acetaminophen/paracetamol [endoplasmic reticulum] Closed in the default model.

333. glucuronidation of acetaminophen in hepatocytes, EC 2.4.1.17
   UDP-glucuronate + acetaminophen/paracetamol => H+ + UDP + Acetaminophen glucuronide  (endoplasmic reticulum)
   Genes: UGT1A6 or UGT1A9 or UGT1A1
   Evidence: PMID 11714888, 11215692 Closed in the default model.

334. ACMPGLUitr
   Acetaminophen glucuronide [endoplasmic reticulum] => Acetaminophen glucuronide [cytosol] Closed in the default model.

335. efflux of acetaminophen-glucuronide-conjugate from enterocytes into portal blood
   ATP [cytosol] + H2O [cytosol] + Acetaminophen glucuronide [cytosol] => ADP [cytosol] + H+ [cytosol] + Pi [cytosol] + Acetaminophen glucuronide [extracellular]
   Genes: ABCC3 Closed in the default model.

336. uptake of acetaminophen-glucuronide-conjugate by the hepatocytes
   ATP [cytosol] + H2O [cytosol] + Acetaminophen glucuronide [extracellular] => ADP [cytosol] + H+ [cytosol] + Pi [cytosol] + Acetaminophen glucuronide [cytosol]
   Genes: ABCC3 Closed in the default model.

337. NAPQIhr
   H+ + NADPH + O2 + acetaminophen/paracetamol => 2 H2O + NADP+ + NAPQI  (endoplasmic reticulum) Closed in the default model.

338. TMACMPhr
   5 H+ + 6 NADPH + O2 + SAM + NAPQI + PAPS => 5 H2O + 6 NADP+ + SAH + thiomethyl-conjugate-acetaminophen + PAP  (endoplasmic reticulum) Closed in the default model.

339. PAPitr
   PAP [endoplasmic reticulum] => PAP [cytosol] Closed in the default model.

340. glucuronidation of thiomethyl-acetaminophen conjugate in hepatocytes
   UDP-glucuronate + thiomethyl-conjugate-acetaminophen => H+ + UDP + glucuronide-thiomethyl-acetaminophen conjugate  (endoplasmic reticulum)
   Evidence: PMID 1026559 Closed in the default model.

341. formation of thiomethyl-sulphoxide-conjugate of acetaminophen in hepatocytes
   H+ + NADPH + O2 + thiomethyl-conjugate-acetaminophen => H2O + NADP+ + thiomethyl-sulphoxide-conjugate-acetaminophen  (endoplasmic reticulum)
   Evidence: PMID 11215692 Closed in the default model.

342. glucuronidation of thiomethyl-sulphoxide-conjugate of acetaminophen in hepatocytes
   UDP-glucuronate + thiomethyl-sulphoxide-conjugate-acetaminophen => H+ + UDP + thiomethyl-sulphoxide-acetaminophen-glucuronide  (endoplasmic reticulum)
   Evidence: PMID 1026559 Closed in the default model.

343. THSACMPitr
   thiomethyl-sulphoxide-conjugate-acetaminophen [endoplasmic reticulum] => thiomethyl-sulphoxide-conjugate-acetaminophen [cytosol] Closed in the default model.

344. TMACMPitr
   thiomethyl-conjugate-acetaminophen [endoplasmic reticulum] => thiomethyl-conjugate-acetaminophen [cytosol] Closed in the default model.

345. uptake of acetaminophen by the hepatocytes
   ATP [cytosol] + H2O [cytosol] + acetaminophen/paracetamol [extracellular] => ADP [cytosol] + H+ [cytosol] + Pi [cytosol] + acetaminophen/paracetamol [cytosol]
   Genes: ABCC3 Closed in the default model.

346. uptake of acetaminophen-glutathione-conjugate into the enterocytes
   acetaminophen-glutathione-conjugate [extracellular] => acetaminophen-glutathione-conjugate [cytosol]
   Evidence: PMID 533560 Closed in the default model.

347. efflux of acetaminophen-glutathione-conjugate from enterocytes into portal blood
   ATP [cytosol] + H2O [cytosol] + acetaminophen-glutathione-conjugate [cytosol] => ADP [cytosol] + H+ [cytosol] + Pi [cytosol] + acetaminophen-glutathione-conjugate [extracellular]
   Genes: ABCC3 Closed in the default model.

348. uptake of acetaminophen-glutathione-conjugate by the hepatocytes
   ATP [cytosol] + H2O [cytosol] + acetaminophen-glutathione-conjugate [extracellular] => ADP [cytosol] + H+ [cytosol] + Pi [cytosol] + acetaminophen-glutathione-conjugate [cytosol]
   Genes: ABCC3 Closed in the default model.

349. ACMPGLUTitr
   acetaminophen-glutathione-conjugate [cytosol] => acetaminophen-glutathione-conjugate [endoplasmic reticulum] Closed in the default model.

350. ACMPGLUTTRsc
   acetaminophen-glutathione-conjugate => glutamate + cysteine-conjugate-acetaminophen + glycine  (endoplasmic reticulum) Closed in the default model.

351. GLYitr
   glycine [endoplasmic reticulum] => glycine [cytosol] Closed in the default model.

352. CYSACMPitr
   cysteine-conjugate-acetaminophen [endoplasmic reticulum] => cysteine-conjugate-acetaminophen [cytosol] Closed in the default model.

353. acetylation of cysteine-conjugate-acetaminophen in hepatocytes
   acetyl-CoA + cysteine-conjugate-acetaminophen => CoA + H+ + acetaminophen-mercapturate-conjugate/N-acetyl-cysteine-acetaminophen  (cytosol)
   Evidence: PMID 11215692 Closed in the default model.

354. efflux of acetaminophen-mercapturate-conjugate from enterocytes into portal blood
   ATP [cytosol] + H2O [cytosol] + acetaminophen-mercapturate-conjugate/N-acetyl-cysteine-acetaminophen [cytosol] => ADP [cytosol] + H+ [cytosol] + Pi [cytosol] + acetaminophen-mercapturate-conjugate/N-acetyl-cysteine-acetaminophen [extracellular]
   Genes: ABCC3 Closed in the default model.

355. uptake of acetaminophen-mercapturate-conjugate by the hepatocytes
   ATP [cytosol] + H2O [cytosol] + acetaminophen-mercapturate-conjugate/N-acetyl-cysteine-acetaminophen [extracellular] => ADP [cytosol] + H+ [cytosol] + Pi [cytosol] + acetaminophen-mercapturate-conjugate/N-acetyl-cysteine-acetaminophen [cytosol]
   Genes: ABCC3 Closed in the default model.

356. efflux of cysteine-conjugate-acetaminophen into hepatic vein
   ATP [cytosol] + H2O [cytosol] + cysteine-conjugate-acetaminophen [cytosol] => ADP [cytosol] + H+ [cytosol] + Pi [cytosol] + cysteine-conjugate-acetaminophen [extracellular]
   Evidence: PMID 1026559, 11215692 Closed in the default model.

357. alternative pathway for formation of AM19 from AM1 in hepatocytes, EC 1.14.13.-, 1.14.14.1
   H+ + NADPH + O2 + AM1 (cyclosporine) => H2O + NADP+ + AM19 (cyclosporine)  (endoplasmic reticulum)
   Genes: CYP3A5 or CYP3A4
   Evidence: PMID 8595701 Closed in the default model.

358. AM19CSitr
   AM19 (cyclosporine) [endoplasmic reticulum] => AM19 (cyclosporine) [cytosol] Closed in the default model.

359. efflux of AM19-cyclosporine into bile
   ATP [cytosol] + H2O [cytosol] + AM19 (cyclosporine) [cytosol] => ADP [cytosol] + H+ [cytosol] + Pi [cytosol] + AM19 (cyclosporine) [extracellular]
   Evidence: PMID 8361996, 8595701, 3276417, 1788988 Closed in the default model.

360. efflux of AM19-cyclosporine into hepatic vein
   AM19 (cyclosporine) [cytosol] => AM19 (cyclosporine) [extracellular]
   Evidence: PMID 8361996, 8595701, 3276417, 1788988 Closed in the default model.

361. oxidation of AM9 to AM19 (cyclosporine) in hepatocytes
   H+ + NADPH + O2 + AM9 (cyclosporine) => H2O + NADP+ + AM19 (cyclosporine)  (endoplasmic reticulum)
   Evidence: PMID 8361996, 2568911, 10503812 Closed in the default model.

362. demethylation of AM1A to AM1A4N in hepatocytes
   H+ + SAH + AM1A (cyclosporine) => SAM + AM1A4N (cyclosporine)  (cytosol)
   Evidence: PMID 8361996, 2568911, 10503812 Closed in the default model.

363. efflux of AM1A4N-cyclosporine into bile
   ATP [cytosol] + H2O [cytosol] + AM1A4N (cyclosporine) [cytosol] => ADP [cytosol] + H+ [cytosol] + Pi [cytosol] + AM1A4N (cyclosporine) [extracellular]
   Evidence: PMID 1788988, 8361996, 8595701, 3276417 Closed in the default model.

364. oxidation of AM1c to AM1Ac in hepatocytes (alternative mechanism)
   O2 + AM1c (cyclosporine) => H+ + H2O + AM1Ac (cyclosporine)  (endoplasmic reticulum)
   Evidence: PMID 8595701, 8361996 Closed in the default model.

365. formation of AM1A-cyclosporine in hepatocytes
   NADPH + O2 + AM1AL (cyclosporine) => H2O + NADP+ + AM1A (cyclosporine)  (endoplasmic reticulum)
   Evidence: PMID 8361996, 2568911, 10503812 Closed in the default model.

366. AM1ACSitr
   AM1A (cyclosporine) [endoplasmic reticulum] => AM1A (cyclosporine) [cytosol] Closed in the default model.

367. efflux of AM1A-cyclosporine into bile
   ATP [cytosol] + H2O [cytosol] + AM1A (cyclosporine) [cytosol] => ADP [cytosol] + H+ [cytosol] + Pi [cytosol] + AM1A (cyclosporine) [extracellular]
   Evidence: PMID 8361996, 8595701, 3276417, 1788988 Closed in the default model.

368. efflux of AM1A (cyclosporine) into portal blood
   AM1A (cyclosporine) [cytosol] => AM1A (cyclosporine) [extracellular]
   Evidence: PMID 8849485, 1389941, 8361996, 8595701 Closed in the default model.

369. formation of AM1AL-cyclosporine in hepatocytes
   NADP+ + AM1 (cyclosporine) => H+ + NADPH + AM1AL (cyclosporine)  (cytosol)
   Evidence: PMID 8361996, 2568911, 10503812 Closed in the default model.

370. efflux of AM1AL-cyclosporine into bile
   ATP [cytosol] + H2O [cytosol] + AM1AL (cyclosporine) [cytosol] => ADP [cytosol] + H+ [cytosol] + Pi [cytosol] + AM1AL (cyclosporine) [extracellular]
   Evidence: PMID 1788988, 8361996, 8595701, 3276417 Closed in the default model.

371. efflux of AM1AL (cyclosporine) into portal blood
   AM1AL (cyclosporine) [cytosol] => AM1AL (cyclosporine) [extracellular]
   Evidence: PMID 8849485, 1389941, 8361996, 8595701 Closed in the default model.

372. AM1ALCSitr
   AM1AL (cyclosporine) [cytosol] => AM1AL (cyclosporine) [endoplasmic reticulum] Closed in the default model.

373. demethylation of AM1c9 to AM1c4N9 in hepatocytes (alternative mechanism)
   H+ + SAH + AM1c9 (cyclosporine) => SAM + AM1c4N9 (cyclosporine)  (cytosol)
   Evidence: PMID 8595701, 8361996 Closed in the default model.

374. efflux of AM1c4N9-cyclosporine into bile
   ATP [cytosol] + H2O [cytosol] + AM1c4N9 (cyclosporine) [cytosol] => ADP [cytosol] + H+ [cytosol] + Pi [cytosol] + AM1c4N9 (cyclosporine) [extracellular]
   Evidence: PMID 1788988, 8361996, 8595701, 3276417 Closed in the default model.

375. oxidation of AM1c to AM1c9 in hepatocytes (alternative mechanism)
   H+ + NADPH + O2 + AM1c (cyclosporine) => H2O + NADP+ + AM1c9 (cyclosporine)  (endoplasmic reticulum)
   Evidence: PMID 8595701, 8361996 Closed in the default model.

376. AM1C9CSitr
   AM1c9 (cyclosporine) [endoplasmic reticulum] => AM1c9 (cyclosporine) [cytosol] Closed in the default model.

377. efflux of AM1c9-cyclosporine into bile
   ATP [cytosol] + H2O [cytosol] + AM1c9 (cyclosporine) [cytosol] => ADP [cytosol] + H+ [cytosol] + Pi [cytosol] + AM1c9 (cyclosporine) [extracellular]
   Evidence: PMID 8361996, 8595701, 3276417, 1788988 Closed in the default model.

378. efflux of AM1c9-cyclosporine into hepatic vein
   AM1c9 (cyclosporine) [cytosol] => AM1c9 (cyclosporine) [extracellular]
   Evidence: PMID 8361996, 8595701, 3276417, 1788988 Closed in the default model.

379. oxidation of cyclosporine to AM1c in hepatocytes
   H+ + NADPH + O2 + cyclosporine => H2O + NADP+ + AM1c (cyclosporine)  (endoplasmic reticulum)
   Evidence: PMID 8361996, 2568911, 10503812 Closed in the default model.

380. glucuronidation of AM1c in hepatocytes
   UDP-glucuronate + AM1c (cyclosporine) => H+ + UDP + AM1c-glucuronide (cyclosporine)  (endoplasmic reticulum)
   Evidence: PMID 8361996 Closed in the default model.

381. AM1CCSitr
   AM1c (cyclosporine) [endoplasmic reticulum] => AM1c (cyclosporine) [cytosol] Closed in the default model.

382. efflux of AM1c-cyclosporine into bile
   ATP [cytosol] + H2O [cytosol] + AM1c (cyclosporine) [cytosol] => ADP [cytosol] + H+ [cytosol] + Pi [cytosol] + AM1c (cyclosporine) [extracellular]
   Evidence: PMID 8361996, 8595701, 3276417, 1788988 Closed in the default model.

383. efflux of AM1c-cyclosporine into hepatic vein
   AM1c (cyclosporine) [cytosol] => AM1c (cyclosporine) [extracellular]
   Evidence: PMID 8361996, 8595701, 3276417, 1788988 Closed in the default model.

384. oxidation of cyclosporine to AM1 in hepatocytes, EC 1.14.13.-, 1.14.14.1
   H+ + NADPH + O2 + cyclosporine => H2O + NADP+ + AM1 (cyclosporine)  (endoplasmic reticulum)
   Genes: CYP3A5 or CYP3A4
   Evidence: PMID 8361996, 2568911, 10503812 Closed in the default model.

385. AM1CSAitr
   AM1 (cyclosporine) [endoplasmic reticulum] => AM1 (cyclosporine) [cytosol] Closed in the default model.

386. efflux of AM1 (cyclosporine) into portal blood
   AM1 (cyclosporine) [cytosol] => AM1 (cyclosporine) [extracellular]
   Evidence: PMID 8849485, 1389941, 8361996, 8595701 Closed in the default model.

387. efflux of AM1-cyclosporine into bile
   ATP [cytosol] + H2O [cytosol] + AM1 (cyclosporine) [cytosol] => ADP [cytosol] + H+ [cytosol] + Pi [cytosol] + AM1 (cyclosporine) [extracellular]
   Evidence: PMID 8361996, 8595701, 3276417, 1788988 Closed in the default model.

388. demethylation of AM9 to AM4N9 in hepatocytes
   H+ + SAH + AM9 (cyclosporine) => SAM + AM4N9 (cyclosporine)  (cytosol)
   Evidence: PMID 8361996, 2568911, 10503812 Closed in the default model.

389. efflux of AM4N9-cyclosporine into hepatic vein
   AM4N9 (cyclosporine) [cytosol] => AM4N9 (cyclosporine) [extracellular]
   Evidence: PMID 8361996, 8595701, 3276417, 1788988 Closed in the default model.

390. efflux of AM4N9-cyclosporine into bile
   ATP [cytosol] + H2O [cytosol] + AM4N9 (cyclosporine) [cytosol] => ADP [cytosol] + H+ [cytosol] + Pi [cytosol] + AM4N9 (cyclosporine) [extracellular]
   Evidence: PMID 8361996, 8595701, 3276417, 1788988 Closed in the default model.

391. oxidation of AM4N to AM4N9 in hepatocytes
   H+ + NADPH + O2 + AM4N (cyclosporine) => H2O + NADP+ + AM4N9 (cyclosporine)  (endoplasmic reticulum)
   Evidence: PMID 8361996, 2568911, 10503812 Closed in the default model.

392. AM4N9CSitr
   AM4N9 (cyclosporine) [endoplasmic reticulum] => AM4N9 (cyclosporine) [cytosol] Closed in the default model.

393. demethylation of cyclosporine to AM4N in hepatocytes
   H+ + SAH + cyclosporine => SAM + AM4N (cyclosporine)  (cytosol)
   Evidence: PMID 8361996, 2568911, 10503812 Closed in the default model.

394. efflux of AM4N-cyclosporine into bile
   ATP [cytosol] + H2O [cytosol] + AM4N (cyclosporine) [cytosol] => ADP [cytosol] + H+ [cytosol] + Pi [cytosol] + AM4N (cyclosporine) [extracellular]
   Evidence: PMID 8361996, 8595701, 3276417, 1788988 Closed in the default model.

395. efflux of AM4N (cyclosporine) into portal blood
   AM4N (cyclosporine) [cytosol] => AM4N (cyclosporine) [extracellular]
   Evidence: PMID 8849485, 1389941, 8361996, 8595701 Closed in the default model.

396. AM4NCSitr
   AM4N (cyclosporine) [cytosol] => AM4N (cyclosporine) [endoplasmic reticulum] Closed in the default model.

397. oxidation of cyclosporine to AM9 in hepatocytes, EC 1.14.13.-, 1.14.14.1
   H+ + NADPH + O2 + cyclosporine => H2O + NADP+ + AM9 (cyclosporine)  (endoplasmic reticulum)
   Genes: CYP3A5 or CYP3A4
   Evidence: PMID 8361996, 2568911, 10503812 Closed in the default model.

398. AM9CSAitr
   AM9 (cyclosporine) [endoplasmic reticulum] => AM9 (cyclosporine) [cytosol] Closed in the default model.

399. efflux of AM9-cyclosporine into bile
   ATP [cytosol] + H2O [cytosol] + AM9 (cyclosporine) [cytosol] => ADP [cytosol] + H+ [cytosol] + Pi [cytosol] + AM9 (cyclosporine) [extracellular]
   Evidence: PMID 8361996, 8595701, 3276417, 1788988 Closed in the default model.

400. efflux of AM9 (cyclosporine) into portal blood
   AM9 (cyclosporine) [cytosol] => AM9 (cyclosporine) [extracellular]
   Evidence: PMID 8849485, 1389941, 8361996, 8595701 Closed in the default model.

401. uptake of atorvastatin by enterocytes by MCT1
   H+ [extracellular] + atorvastatin-acid [extracellular] => H+ [cytosol] + atorvastatin-acid [cytosol]
   Genes: SLC16A1
   Evidence: PMID 10751037, 14695265, 9639576 Closed in the default model.

402. efflux of atorvastatin acid by P-gp from the enterocytes into lumen, EC 3.6.3.44
   ATP [cytosol] + H2O [cytosol] + atorvastatin-acid [cytosol] => ADP [cytosol] + H+ [cytosol] + Pi [cytosol] + atorvastatin-acid [extracellular]
   Genes: ABCB1
   Evidence: PMID 10751037, 15616150 Closed in the default model.

403. uptake of atorvastatin by enterocytes
   HCO3- [cytosol] + atorvastatin-acid [extracellular] => HCO3- [extracellular] + atorvastatin-acid [cytosol]
   Genes: SLCO2B1 Closed in the default model.

404. lactonization of atorvastatin in hepatocytes
   ATP + atorvastatin-acid => AMP + PPi + atorvastatin-lactone  (cytosol)
   Evidence: PMID 11038166, 14531725, 11950779 Closed in the default model.

405. conversion of lactone to acid form of atorvastatin in hepatocytes, EC 3.1.1.2
   H2O + atorvastatin-lactone => H+ + atorvastatin-acid  (cytosol)
   Genes: PON3
   Evidence: PMID 11038166, 14531725, 11950779 Closed in the default model.

406. ATVACIDitr
   atorvastatin-acid [cytosol] => atorvastatin-acid [endoplasmic reticulum] Closed in the default model.

407. glucuronidation of atorvastatin to atorvastatin acyl glucuronide (G2) in hepatocytes, EC 2.4.1.17
   UDP-glucuronate + atorvastatin-acid => UDP + atorvastatin-acyl-glucuronide / G2  (endoplasmic reticulum)
   Genes: UGT2B7 or UGT1A1 or UGT1A8 or UGT1A3 or UGT1A4
   Evidence: PMID 17470524 Closed in the default model.

408. spontaneous conversion of glucuronide (G2) to lactone form of atorvastatin
   atorvastatin-acyl-glucuronide / G2 => glucuronate + atorvastatin-lactone  (endoplasmic reticulum)
   Evidence: PMID 17470524 Closed in the default model.

409. glucuronidation of atorvastatin lactone to atorvastain lactone ether glucuronide (G3) in hepatocytes, EC 2.4.1.17
   UDP-glucuronate + atorvastatin-lactone => H+ + UDP + atorvastatin-lactone-ether-glucuronide / G3  (endoplasmic reticulum)
   Genes: UGT2B7 or UGT1A1 or UGT1A8 or UGT1A3 or UGT1A4
   Evidence: PMID 17470524 Closed in the default model.

410. spontaneous conversion of atorvastain lactone ether glucuronide (G3) to atorvastatin-lactone in hepatocytes
   H2O + atorvastatin-lactone-ether-glucuronide / G3 => glucuronate + atorvastatin-lactone  (endoplasmic reticulum)
   Evidence: PMID 17470524 Closed in the default model.

411. glucuronidation of atorvastatin to atorvastatin ether glucuronide (G1) in hepatocytes, EC 2.4.1.17
   2 UDP-glucuronate + atorvastatin-acid => 2 H+ + 2 UDP + atorvastatin-ether-glucuronide -G1  (endoplasmic reticulum)
   Genes: UGT1A9 or UGT1A3 or UGT1A4
   Evidence: PMID 17470524 Closed in the default model.

412. spontaneous conversion of atorvastatin ether glucuronide (G1) to atorvastatin-acid
   2 H2O + atorvastatin-ether-glucuronide -G1 => 2 glucuronate + atorvastatin-acid  (endoplasmic reticulum)
   Evidence: PMID 17470524 Closed in the default model.

413. efflux of atorvastatin lactone by P-gp from the enterocytes into lumen, EC 3.6.3.44
   ATP [cytosol] + H2O [cytosol] + atorvastatin-lactone [cytosol] => ADP [cytosol] + H+ [cytosol] + Pi [cytosol] + atorvastatin-lactone [extracellular]
   Genes: ABCB1
   Evidence: PMID 15616150 Closed in the default model.

414. uptake of atorvastatin-lactone into hepatocytes
   HCO3- [cytosol] + atorvastatin-lactone [extracellular] => HCO3- [extracellular] + atorvastatin-lactone [cytosol]
   Genes: SLCO1B1 or SLCO2B1 Closed in the default model.

415. ATVLACitr
   atorvastatin-lactone [cytosol] => atorvastatin-lactone [endoplasmic reticulum] Closed in the default model.

416. passive diffusion of atorvastatin lactone into hepatocytes
   atorvastatin-lactone [extracellular] => atorvastatin-lactone [cytosol]
   Evidence: PMID 21710988, 14531725 Closed in the default model.

417. passive diffusion of atorvastatin into enterocytes
   atorvastatin-acid [extracellular] => atorvastatin-acid [cytosol]
   Evidence: PMID 21710988, 14531725 Closed in the default model.

418. excretion of carboxy-gliclazide into bile
   ATP [cytosol] + H2O [cytosol] + carboxy-gliclazide [cytosol] => ADP [cytosol] + H+ [cytosol] + Pi [cytosol] + carboxy-gliclazide [extracellular]
   Evidence: PMID 1794262 Closed in the default model.

419. oxidation of methyl-hydroxy-gliclazide to carboxy-gliclazide in hepatocytes
   O2 + Methyl-hydroxy-gliclazide => H+ + H2O + carboxy-gliclazide  (endoplasmic reticulum)
   Evidence: PMID 18204476, 1794262, 17517049, 8825191, 3984386 Closed in the default model.

420. CRGLZitr
   carboxy-gliclazide [endoplasmic reticulum] => carboxy-gliclazide [cytosol] Closed in the default model.

421. excretion of carboxy-gliclazide into hepatic vein
   carboxy-gliclazide [cytosol] => carboxy-gliclazide [extracellular]
   Evidence: PMID 8825191 Closed in the default model.

422. hydroxylation of cerivastatin-M1 to M24 in hepatocytes, EC 1.14.14.1, 1.14.13.-
   H+ + NADPH + O2 + cerivastatin-M1 => H2O + NADP+ + cerivastatin-M24  (endoplasmic reticulum)
   Genes: CYP2C8 or CYP3A4
   Evidence: PMID 10976657, 12433802, 9172950, 10976657, 20739906, 9804052, 11129127 Closed in the default model.

423. CRVSM24itr
   cerivastatin-M24 [endoplasmic reticulum] => cerivastatin-M24 [cytosol] Closed in the default model.